One subsystem of Generated by homology with MetaCyc database (JunGeng/Microbiota-D3), a genome-scale metabolic model of Coprococcus eutactus ATCC 27759: 4 reactions and 4 genes.

- L-alanine ⇌ D-alanine in the system. alanine racemase (EC 5.1.1.1), encoded by alr [WP_004848775.1] or alr [WP_004852574.1].
- 2-oxoglutarate + L-alanine ⇌ L-glutamate + pyruvate in the system. alanine aminotransferase;alanine:2-oxoglutarate aminotransferase;alanine transaminase;glutamatemdashpyruvate aminotransferase;L-alanine:2-oxoglutarate aminotransferase (EC 2.6.1.2), encoded by NQ536_RS13345 [WP_015534380.1].
- 2-oxoglutarate + L-aspartate ⇌ L-glutamate + oxaloacetate in the system. aspartate aminotransferase;aspartate transaminase (EC 2.6.1.1), encoded by NQ536_RS00425 [WP_004852320.1].
- ADP + phosphoenolpyruvate + H+ → ATP + pyruvate in the system. pyruvate kinase (EC 2.7.1.40), encoded by pyk [WP_004850285.1].

Genes: alr, NQ536_RS13345, NQ536_RS00425, pyk

Subsystem: anaerobic energy metabolism (invertebrates, cytosol)